Pantothenate and CoA biosynthesis in Ruminococcaceae bacterium D5 (metagenomic species pangenome msp_1444)
Subsystem of Gut microbiome atlas model msp_1444, a genome-scale metabolic model of Ruminococcaceae bacterium D5 (metagenomic species pangenome msp_1444). It holds 9 reactions.
The model file names no subsystems; reactions are grouped by the subsystem or pathway that their identifiers have in BiGG, VMH, KEGG or MetaCyc, so a group may be only a fragment of its pathway.

- 2 Pyruvate + H+ => CO2 + ALCTT in the cytosol. 2-Acetolactate pyruvate-lyase (carboxylating) (EC 2.2.1.6, 4.1.3.18), no gene assigned.
- NADPH + H+ + ALCTT => NADP + 2,3-Dihydroxy-isovalerate in the cytosol. 2,3-Dihydroxy-3-methylbutanoate:NADP+ oxidoreductase (isomerizing) (EC 1.1.1.86), no gene assigned.
- 2,3-Dihydroxy-isovalerate => H2O + 3-Methyl-2-oxobutanoate in the cytosol. 2,3-Dihydroxy-3-methylbutanoate hydro-lyase (EC 4.2.1.9), no gene assigned.
- NADPH + H+ + 2-Dehydropantoate => NADP + Pantoate in the cytosol. (R)-Pantoate:NADP+ 2-oxidoreductase (EC 1.1.1.169), no gene assigned.
- ATP + PAN => ADP + 4-phosphopantothenate in the cytosol. ATP:pantothenate 4'-phosphotransferase (EC 2.7.1.33), no gene assigned.
- CTP + L-Cysteine + 4-phosphopantothenate => PPi + CMP + (R)-4'-Phosphopantothenoyl-L-cysteine in the cytosol. phosphopantothenate-cysteine ligase (EC 6.3.2.5), no gene assigned.
- H+ + (R)-4'-Phosphopantothenoyl-L-cysteine => CO2 + Phosphopantetheine in the cytosol. N-[(R)-4'-Phosphopantothenoyl]-L-cysteine carboxy-lyase (EC 4.1.1.36), no gene assigned.
- ATP + Phosphopantetheine <=> PPi + Dephospho-CoA in the cytosol. ATP:pantetheine-4'-phosphate adenylyltransferase (EC 2.7.7.3), no gene assigned.
- ATP + Dephospho-CoA => ADP + CoA in the cytosol. ATP:dephospho-CoA 3'-phosphotransferase (EC 2.7.1.24), no gene assigned.